beta-Alanine metabolism in Ruminococcus sp. SR1/5
Subsystem of Path2Models BMID000000142583, a genome-scale metabolic model of Ruminococcus sp. SR1/5. It holds 7 reactions and 5 genes.
The model assigns no subsystems; reactions are grouped by the KEGG pathway of their KEGG reaction, so a group may be only a fragment of its pathway. Arrows are two-way because the pipeline did not curate directions.

reaction | equation | compartment | EC | gene rule | PMID
MNXR4895_i: S-adenosylmethioninamine:spermidine 3-aminopropyltransferase | H(+) + 5'-S-methyl-5'-thioadenosine + spermine(4+) ⇌ spermidine(3+) + S-adenosylmethioninaminium | intracellular | 2.5.1.16, 2.5.1.22 | CK1_02260 | -
MNXR4088_i: (R)-Pantoate:beta-alanine ligase (AMP-forming) | H(+) + diphosphate(3-) + AMP + (R)-pantothenate ⇌ beta-alanine zwitterion + ATP + (R)-pantoate | intracellular | 6.3.2.1 | CK1_24070 | -
MNXR32735_i: beta-alanine:2-oxoglutarate aminotransferase | 3-oxopropanoate + L-glutamate ⇌ beta-alanine zwitterion + 2-oxoglutarate | intracellular | 2.6.1.19, 2.6.1.55 | CK1_14970 | -
MNXR855_i: L-aspartate 1-carboxy-lyase (beta-alanine-forming) | H(+) + L-aspartate(1-) ⇌ CO(2) + beta-alanine zwitterion | intracellular | 4.1.1.11, 4.1.1.15 | CK1_24080 | -
MNXR738_i: L-Alanine:3-oxopropanoate aminotransferase | 3-oxopropanoate + L-alanine zwitterion ⇌ beta-alanine zwitterion + pyruvate | intracellular | 2.6.1.18 | CK1_14970 | -
MNXR3607_i: 3-Oxopropanoate:NAD+ oxidoreductase (decarboxylating, CoA-acetylating) | CoA + 3-oxopropanoate + NAD(+) ⇌ NADH(2-) + CO(2) + acetyl-CoA(4-) | intracellular | 1.2.1.-, 1.2.1.18, 1.2.1.27 | CK1_26700 | -
MNXR5704_i: 3-Oxopropanoate:NADP+ oxidoreductase (decarboxylating, CoA-acetylating) | CO(2) + acetyl-CoA(4-) + NADPH ⇌ CoA + 3-oxopropanoate + NADP(+) | intracellular | 1.2.1.-, 1.2.1.18 | CK1_26700 | -

Genes: CK1_02260, CK1_26700, CK1_14970, CK1_24070, CK1_24080